ArabidopsisCoreModel (emilpaulitz/PCM): Strigol biosynthesis,MetaCyc:5-deoxystrigol biosynthesis
Organism: Arabidopsis thaliana
3 reactions and 3 genes.

- beta-Carotene <=> 9-cis-beta-Carotene in the chloroplast. beta-carotene 9-cis-all-trans isomerase (EC 5.2.1.14), encoded by D27. KEGG R10282.
- O2 + 9-cis-beta-Carotene <=> 9-cis-10'-Apo-beta-carotenal + beta-Ionone in the chloroplast. 9-cis-beta-carotene:O2 oxidoreductase (9',10'-cleaving) (EC 1.13.11.68), encoded by CCD7. KEGG R10557.
- 2 O2 + 9-cis-10'-Apo-beta-carotenal <=> Carlactone + (2E,4E,6E)-7-Hydroxy-4-methylhepta-2,4,6-trienal in the chloroplast. 9-cis-10'-apo-beta-carotenal:O2 oxidoreductase (14,15-cleaving, carlactone-forming) (EC 1.13.11.69), encoded by CCD8. KEGG R10558.

Genes: D27, CCD7, CCD8